AGORA2 Escherichia coli 2861200: Vitamin B6 metabolism
Organism: Escherichia coli 2861200
15 reactions and 20 genes.

reaction | equation | compartment | EC | gene rule | PMID
E4PD: Erythrose 4-phosphate dehydrogenase | D-Erythrose 4-phosphate + H2O + NAD+ <=> 4-Phospho-D-erythronate + 2 H+ + NADH | cytosol | 1.2.1.72 | 1116023.3.1719.peg | -
PERD: Erythronate 4-phosphate (4per) dehydrogenase | 4-Phospho-D-erythronate + NAD+ <=> H+ + NADH + 2-Oxo-3-hydroxy-4-phosphobutanoate | cytosol | 1.1.1.290 | 1116023.3.2773_3.peg or 1116023.3.3466_4.peg | -
OHPBAT: O-Phospho-4-hydroxy-L-threonine:2-oxoglutarate aminotransferase | L-glutamate + 2-Oxo-3-hydroxy-4-phosphobutanoate <=> 2-Oxoglutarate + O-Phospho-4-hydroxy-L-threonine | cytosol | 2.6.1.52 | 1116023.3.1159.peg | -
4HTHRS: 4-Hydroxy-L-threonine synthase | H2O + O-Phospho-4-hydroxy-L-threonine => 4-Hydroxy-L-threonine + phosphate | cytosol | 4.2.3.1 | WP_000781113.1 or EC2861200_RS01625 | -
PHTHRDH: NAD-dependent threonine 4-phosphate dehydrogenase | NAD+ + O-Phospho-4-hydroxy-L-threonine <=> 2-Amino-3-oxo-4-phosphonooxybutyrate + H+ + NADH | cytosol | 1.1.1.262 | 1116023.3.360_6.peg | -
AMOPBHL: 4-hydroxythreonine-4-phosphate dehydrogenase | 2-Amino-3-oxo-4-phosphonooxybutyrate + H+ => 3-Amino-2-oxopropyl phosphate + CO2 | cytosol | 1.1.1.262 | WP_000241259.1 or EC2861200_RS01875 | -
PDX5PSYN: pyridoxine 5-phosphate synthase | 3-Amino-2-oxopropyl phosphate + 1-deoxy-D-xylulose 5-phosphate => 2 H2O + H+ + Pyridoxine 5-phosphate + phosphate | cytosol | 2.6.99.2 | 1116023.3.3100.peg | -
PDX5PO: Pyridoxine 5-Phosphate Oxidase | O2 + Pyridoxine 5-phosphate => Hydrogen peroxide + Pyridoxal 5-phosphate | cytosol | 1.4.3.5 | 1116023.3.1975.peg | -
PYDXPP: Pyridoxal 5-Phosphate Phosphatase | H2O + Pyridoxal 5-phosphate => phosphate + Pyridoxal | cytosol | 3.1.3.74 | 1116023.3.974_16.peg | -
PYDXK: Pyridoxal Kinase | ATP + Pyridoxal => ADP + H+ + Pyridoxal 5-phosphate | cytosol | 2.7.1.35 | 1116023.3.1973_11.peg or 1116023.3.2859_11.peg | -
PDX5PO2: pyridoxine 5-phosphate oxidase (anaerboic | NAD+ + Pyridoxine 5-phosphate => H+ + NADH + Pyridoxal 5-phosphate | cytosol | 1.4.3.5 | - | -
POTOR: 4-(phosphonooxy)threonine:NAD oxidoreductase | NAD+ + O-Phospho-4-hydroxy-L-threonine <=> 3-Amino-2-oxopropyl phosphate + CO2 + NADH | cytosol | - | WP_000241259.1 or EC2861200_RS01875 | -
PYDAMK: Pyridoxamine Kinase | ATP + Pyridoxamine => ADP + H+ + Pyridoxamine 5-phosphate | cytosol | 2.7.1.35 | (EC2861200_RS14430 or EC2861200_RS09960 or WP_000789751.1) or (WP_000241660.1 or EC2861200_RS01620) | -
PYAM5POr: Pyridoxamine 5-Phosphate Oxidase | H2O + O2 + Pyridoxamine 5-phosphate => Hydrogen peroxide + Ammonium + Pyridoxal 5-phosphate | cytosol | 1.4.3.5 | EC2861200_RS09970 | -
PYDXNK: Pyridoxine Kinase | ATP + Pyridoxine => ADP + H+ + Pyridoxine 5-phosphate | cytosol | 2.7.1.35 | (EC2861200_RS14430 or EC2861200_RS09960 or WP_000789751.1) or (WP_000241660.1 or EC2861200_RS01620) | -

Genes: WP_000781113.1, EC2861200_RS01625, WP_000241259.1, EC2861200_RS01875, 1116023.3.1719.peg, 1116023.3.1159.peg, 1116023.3.1975.peg, 1116023.3.3100.peg, 1116023.3.2773_3.peg, 1116023.3.3466_4.peg, 1116023.3.360_6.peg, EC2861200_RS09970, EC2861200_RS14430, EC2861200_RS09960, WP_000789751.1, WP_000241660.1, EC2861200_RS01620, 1116023.3.1973_11.peg, 1116023.3.2859_11.peg, 1116023.3.974_16.peg